A KEGG organism pathway
Organism: Acidihalobacter aeolianus (Prokaryotes > Bacteria > other Gammaproteobacteria > Acidihalobacter)
The steps and any description are KEGG's general ones. This genome's genes are matched to them by orthology.

Reaction sequence 1:
1. Pyruvate => (S)-2-Acetolactate. (S)-2-Acetolactate + CO2 <=> 2 Pyruvate (R00226, EC 2.2.1.6). Catalysed by acetolactate synthase I/II/III large subunit: BJI67_06105; acetolactate synthase I/III small subunit: BJI67_06110.
2. (S)-2-Acetolactate <=> 3-Hydroxy-3-methyl-2-oxobutanoic acid (R05071, EC 1.1.1.86). Catalysed by ketol-acid reductoisomerase: BJI67_06115.
3. 3-Hydroxy-3-methyl-2-oxobutanoic acid => (R)-2,3-Dihydroxy-3-methylbutanoate. (R)-2,3-Dihydroxy-3-methylbutanoate + NADP+ <=> 3-Hydroxy-3-methyl-2-oxobutanoic acid + NADPH + H+ (R04440, EC 1.1.1.86). Catalysed by ketol-acid reductoisomerase: BJI67_06115.
  Alternative to steps 2-3: (S)-2-Acetolactate => (R)-2,3-Dihydroxy-3-methylbutanoate. (R)-2,3-Dihydroxy-3-methylbutanoate + NADP+ <=> (S)-2-Acetolactate + NADPH + H+ (R04439, EC 1.1.1.86). Catalysed by ketol-acid reductoisomerase: BJI67_06115.
4. (R)-2,3-Dihydroxy-3-methylbutanoate => 3-Methyl-2-oxobutanoic acid. (R)-2,3-Dihydroxy-3-methylbutanoate <=> 3-Methyl-2-oxobutanoic acid + H2O (R04441, EC 4.2.1.9). Catalysed by dihydroxy-acid dehydratase: BJI67_04985, BJI67_08060.
5. 3-Methyl-2-oxobutanoic acid <=> L-Valine. L-Valine + 2-Oxoglutarate <=> 3-Methyl-2-oxobutanoic acid + L-Glutamate (R01214, EC 2.6.1.42). Catalysed by branched-chain amino acid aminotransferase: BJI67_00655, BJI67_03015.
6. New starting compound: 2-Oxobutanoate => (S)-2-Aceto-2-hydroxybutanoate. Pyruvate + 2-Oxobutanoate <=> (S)-2-Aceto-2-hydroxybutanoate + CO2 (R08648, EC 2.2.1.6). Catalysed by acetolactate synthase I/II/III large subunit: BJI67_06105; acetolactate synthase I/III small subunit: BJI67_06110.
7. (S)-2-Aceto-2-hydroxybutanoate <=> (R)-3-Hydroxy-3-methyl-2-oxopentanoate (R05069, EC 1.1.1.86). Catalysed by ketol-acid reductoisomerase: BJI67_06115.
8. (R)-3-Hydroxy-3-methyl-2-oxopentanoate => (R)-2,3-Dihydroxy-3-methylpentanoate. (R)-2,3-Dihydroxy-3-methylpentanoate + NADP+ <=> (R)-3-Hydroxy-3-methyl-2-oxopentanoate + NADPH + H+ (R05068, EC 1.1.1.86). Catalysed by ketol-acid reductoisomerase: BJI67_06115.
9. (R)-2,3-Dihydroxy-3-methylpentanoate => (S)-3-Methyl-2-oxopentanoic acid. (R)-2,3-Dihydroxy-3-methylpentanoate <=> (S)-3-Methyl-2-oxopentanoic acid + H2O (R05070, EC 4.2.1.9). Catalysed by dihydroxy-acid dehydratase: BJI67_04985, BJI67_08060.
10. (S)-3-Methyl-2-oxopentanoic acid <=> L-Isoleucine. L-Isoleucine + 2-Oxoglutarate <=> (S)-3-Methyl-2-oxopentanoic acid + L-Glutamate (R02199, EC 2.6.1.42). Catalysed by branched-chain amino acid aminotransferase: BJI67_00655, BJI67_03015.

Reaction sequence 2:
1. Oxaloacetate + Acetyl-CoA => Citrate. Citrate + CoA <=> Acetyl-CoA + H2O + Oxaloacetate (R00351, EC 2.3.3.1). Catalysed by citrate synthase: BJI67_06155.
2. Citrate => Isocitrate. Citrate <=> cis-Aconitate + H2O (R01325, EC 4.2.1.3). Catalysed by aconitate hydratase: BJI67_07620. Then: Isocitrate <=> cis-Aconitate + H2O (R01900, EC 4.2.1.3). Catalysed by aconitate hydratase: BJI67_07620. Alternatively: Citrate <=> Isocitrate (R01324, EC 4.2.1.3). Catalysed by aconitate hydratase: BJI67_07620.
3. Isocitrate => 2-Oxoglutarate. Isocitrate + NADP+ <=> Oxalosuccinate + NADPH + H+ (R01899, EC 1.1.1.42). Catalysed by isocitrate dehydrogenase: BJI67_07640. Then: Oxalosuccinate <=> 2-Oxoglutarate + CO2 (R00268, EC 1.1.1.42). Catalysed by isocitrate dehydrogenase: BJI67_07640. Alternatively: Isocitrate + NADP+ <=> 2-Oxoglutarate + CO2 + NADPH + H+ (R00267, EC 1.1.1.42). Catalysed by isocitrate dehydrogenase: BJI67_07640.

Reaction sequence 3:
1. L-Glutamate => N-Acetyl-L-glutamate. Acetyl-CoA + L-Glutamate <=> CoA + N-Acetyl-L-glutamate (R00259, EC 2.3.1.1). Catalysed by glutamate N-acetyltransferase / amino-acid N-acetyltransferase: BJI67_13315; amino-acid N-acetyltransferase: BJI67_12015.
2. N-Acetyl-L-glutamate => N-Acetyl-L-glutamate 5-phosphate. ATP + N-Acetyl-L-glutamate <=> ADP + N-Acetyl-L-glutamate 5-phosphate (R02649, EC 2.7.2.8). Catalysed by acetylglutamate kinase: BJI67_15130.
3. N-Acetyl-L-glutamate 5-phosphate => N-Acetyl-L-glutamate 5-semialdehyde. N-Acetyl-L-glutamate 5-semialdehyde + Orthophosphate + NADP+ <=> N-Acetyl-L-glutamate 5-phosphate + NADPH + H+ (R03443, EC 1.2.1.38). Catalysed by N-acetyl-gamma-glutamyl-phosphate reductase: BJI67_12340.
4. N-Acetyl-L-glutamate 5-semialdehyde => N-Acetylornithine. N-Acetylornithine + 2-Oxoglutarate <=> N-Acetyl-L-glutamate 5-semialdehyde + L-Glutamate (R02283, EC 2.6.1.11). Catalysed by acetylornithine/N-succinyldiaminopimelate aminotransferase: BJI67_12150.
5. N-Acetylornithine => L-Ornithine. N-Acetylornithine + H2O <=> Acetate + L-Ornithine (R00669, EC 3.5.1.16). Catalysed by acetylornithine deacetylase: BJI67_12010. Alternatively: N-Acetylornithine + L-Glutamate <=> L-Ornithine + N-Acetyl-L-glutamate (R02282, EC 2.3.1.35). Catalysed by glutamate N-acetyltransferase / amino-acid N-acetyltransferase: BJI67_13315.

Reaction sequence 4:
1. 3-Methyl-2-oxobutanoic acid + Acetyl-CoA => alpha-Isopropylmalate. alpha-Isopropylmalate + CoA <=> Acetyl-CoA + 3-Methyl-2-oxobutanoic acid + H2O (R01213, EC 2.3.3.13). Catalysed by 2-isopropylmalate synthase: BJI67_00675, BJI67_06130.
2. alpha-Isopropylmalate => (2R,3S)-3-Isopropylmalate. alpha-Isopropylmalate <=> 2-Isopropylmaleate + H2O (R03968, EC 4.2.1.33). Catalysed by 3-isopropylmalate/(R)-2-methylmalate dehydratase large subunit: BJI67_10175; 3-isopropylmalate/(R)-2-methylmalate dehydratase small subunit: BJI67_10170. Then: (2R,3S)-3-Isopropylmalate <=> 2-Isopropylmaleate + H2O (R04001, EC 4.2.1.33). Catalysed by 3-isopropylmalate/(R)-2-methylmalate dehydratase large subunit: BJI67_10175; 3-isopropylmalate/(R)-2-methylmalate dehydratase small subunit: BJI67_10170.
3. (2R,3S)-3-Isopropylmalate => 4-Methyl-2-oxopentanoate. (2R,3S)-3-Isopropylmalate + NAD+ <=> (2S)-2-Isopropyl-3-oxosuccinate + NADH + H+ (R04426, EC 1.1.1.85). Catalysed by 3-isopropylmalate dehydrogenase: BJI67_10160. Then: 4-Methyl-2-oxopentanoate + CO2 <=> (2S)-2-Isopropyl-3-oxosuccinate (R01652). Non-enzymatic.

Reaction sequence 5:
1. L-Aspartate => 4-Phospho-L-aspartate. ATP + L-Aspartate <=> ADP + 4-Phospho-L-aspartate (R00480, EC 2.7.2.4). Catalysed by aspartate kinase: BJI67_04175.
2. 4-Phospho-L-aspartate => L-Aspartate 4-semialdehyde. L-Aspartate 4-semialdehyde + Orthophosphate + NADP+ <=> 4-Phospho-L-aspartate + NADPH + H+ (R02291, EC 1.2.1.11). Catalysed by aspartate-semialdehyde dehydrogenase: BJI67_10155.
3. L-Aspartate 4-semialdehyde => L-2,4-Diaminobutanoate. L-Glutamate + L-Aspartate 4-semialdehyde <=> 2-Oxoglutarate + L-2,4-Diaminobutanoate (R06977, EC 2.6.1.76). Catalysed by diaminobutyrate-2-oxoglutarate transaminase: BJI67_12795.
4. L-2,4-Diaminobutanoate => N(gamma)-Acetyldiaminobutyrate. L-2,4-Diaminobutanoate + Acetyl-CoA <=> N(gamma)-Acetyldiaminobutyrate + CoA (R06978, EC 2.3.1.178). Catalysed by L-2,4-diaminobutyric acid acetyltransferase: BJI67_12800.
5. N(gamma)-Acetyldiaminobutyrate => Ectoine. N(gamma)-Acetyldiaminobutyrate <=> H2O + Ectoine (R06979, EC 4.2.1.108). Catalysed by L-ectoine synthase: ectC (BJI67_12790).

Reaction sequence 6:
1. Pyruvate + Thiamin diphosphate => 2-(alpha-Hydroxyethyl)thiamine diphosphate. Pyruvate + Thiamin diphosphate <=> 2-(alpha-Hydroxyethyl)thiamine diphosphate + CO2 (R00014, EC 1.2.4.1, 2.2.1.6). Catalysed by pyruvate dehydrogenase E1 component: BJI67_12120; acetolactate synthase I/II/III large subunit: BJI67_06105; acetolactate synthase I/III small subunit: BJI67_06110.
2. 2-(alpha-Hydroxyethyl)thiamine diphosphate + Enzyme N6-(lipoyl)lysine <=> [Dihydrolipoyllysine-residue acetyltransferase] S-acetyldihydrolipoyllysine + Thiamin diphosphate (R03270, EC 1.2.4.1). Catalysed by pyruvate dehydrogenase E1 component: BJI67_12120.
3. [Dihydrolipoyllysine-residue acetyltransferase] S-acetyldihydrolipoyllysine => Acetyl-CoA + Enzyme N6-(dihydrolipoyl)lysine. Acetyl-CoA + Enzyme N6-(dihydrolipoyl)lysine <=> CoA + [Dihydrolipoyllysine-residue acetyltransferase] S-acetyldihydrolipoyllysine (R02569, EC 2.3.1.12). Catalysed by pyruvate dehydrogenase E2 component (dihydrolipoyllysine-residue acetyltransferase): BJI67_12115.
  Alternative to steps 1-3: Pyruvate => Acetyl-CoA. Pyruvate + CoA + NAD+ <=> Acetyl-CoA + CO2 + NADH + H+ (R00209, EC 1.2.1.104). Catalysed by pyruvate dehydrogenase E1 component: BJI67_12120; dihydrolipoyl dehydrogenase: BJI67_00185, BJI67_07030, BJI67_11105, BJI67_12110, BJI67_15560; pyruvate dehydrogenase E2 component (dihydrolipoyllysine-residue acetyltransferase): BJI67_12115. Alternatively: 2 Reduced ferredoxin + Acetyl-CoA + CO2 + 2 H+ <=> 2 Oxidized ferredoxin + Pyruvate + CoA (R01196, EC 1.2.7.1). Catalysed by pyruvate-ferredoxin/flavodoxin oxidoreductase: BJI67_06715. Alternatively: Pyruvate + CoA + Oxidized flavodoxin <=> Acetyl-CoA + CO2 + Reduced flavodoxin (R10866, EC 1.2.8.1). Catalysed by pyruvate-ferredoxin/flavodoxin oxidoreductase: BJI67_06715.
4. Enzyme N6-(dihydrolipoyl)lysine => Enzyme N6-(lipoyl)lysine. Enzyme N6-(dihydrolipoyl)lysine + NAD+ <=> Enzyme N6-(lipoyl)lysine + NADH + H+ (R07618, EC 1.8.1.4). Catalysed by dihydrolipoyl dehydrogenase: BJI67_00185, BJI67_07030, BJI67_11105, BJI67_12110, BJI67_15560.

Reaction sequence 7 (genes listed for only part of it):
1. Pyruvate => (R)-2-Methylmalate. Reaction R07399. No gene is listed for this step.
2. (R)-2-Methylmalate => 2-Methylmaleate. (R)-2-Methylmalate <=> 2-Methylmaleate + H2O (R03896, EC 4.2.1.35). Catalysed by 3-isopropylmalate/(R)-2-methylmalate dehydratase large subunit: BJI67_10175; 3-isopropylmalate/(R)-2-methylmalate dehydratase small subunit: BJI67_10170.
3. 2-Methylmaleate => D-erythro-3-Methylmalate. 2-Methylmaleate + H2O <=> D-erythro-3-Methylmalate (R03898, EC 4.2.1.35). Catalysed by 3-isopropylmalate/(R)-2-methylmalate dehydratase large subunit: BJI67_10175; 3-isopropylmalate/(R)-2-methylmalate dehydratase small subunit: BJI67_10170.
4. D-erythro-3-Methylmalate => 2-Oxobutanoate. 2-Oxobutanoate + CO2 + NADH + H+ <=> D-erythro-3-Methylmalate + NAD+ (R00994, EC 1.1.1.85). Catalysed by 3-isopropylmalate dehydrogenase: BJI67_10160.

Further reactions:
  Links 2-Oxoglutarate + L-Phenylalanine and L-Glutamate + Phenylpyruvate. L-Phenylalanine + 2-Oxoglutarate <=> Phenylpyruvate + L-Glutamate (R00694, EC 2.6.1.1). Catalysed by aspartate aminotransferase: BJI67_06485.
  Links 2-Oxoglutarate + L-Tyrosine and L-Glutamate + 3-(4-Hydroxyphenyl)pyruvate. L-Tyrosine + 2-Oxoglutarate <=> 3-(4-Hydroxyphenyl)pyruvate + L-Glutamate (R00734, EC 2.6.1.1). Catalysed by aspartate aminotransferase: BJI67_06485.
  2-Oxoglutarate => Succinyl-CoA. 2-Oxoglutarate + CoA + NAD+ <=> Succinyl-CoA + CO2 + NADH + H+ (R08549, EC 1.2.1.105). Catalysed by 2-oxoglutarate dehydrogenase E1 component: BJI67_00195; dihydrolipoyl dehydrogenase: BJI67_00185, BJI67_07030, BJI67_11105, BJI67_12110, BJI67_15560; 2-oxoglutarate dehydrogenase E2 component (dihydrolipoamide succinyltransferase): BJI67_00190.
  2-Oxoadipate => Glutaryl-CoA. 2-Oxoadipate + CoA + NAD+ <=> Glutaryl-CoA + CO2 + NADH + H+ (R01933, EC 1.2.1.-). Catalysed by dihydrolipoyl dehydrogenase: BJI67_00185, BJI67_07030, BJI67_11105, BJI67_12110, BJI67_15560; 2-oxoglutarate dehydrogenase E2 component (dihydrolipoamide succinyltransferase): BJI67_00190.
  3-Methyl-2-oxobutanoic acid => 2-Methylpropanoyl-CoA. 3-Methyl-2-oxobutanoic acid + CoA + NAD+ <=> 2-Methylpropanoyl-CoA + CO2 + NADH + H+ (R01210, EC 1.2.1.25). Catalysed by dihydrolipoyl dehydrogenase: BJI67_00185, BJI67_07030, BJI67_11105, BJI67_12110, BJI67_15560.
  2-Oxobutanoate <=> (S)-2-Aminobutanoate. (S)-2-Aminobutanoate + 2-Oxoglutarate <=> 2-Oxobutanoate + L-Glutamate (R10991, EC 2.6.1.42). Catalysed by branched-chain amino acid aminotransferase: BJI67_00655, BJI67_03015.
  (S)-3-Methyl-2-oxopentanoic acid => (S)-2-Methylbutanoyl-CoA. (S)-3-Methyl-2-oxopentanoic acid + CoA + NAD+ <=> (S)-2-Methylbutanoyl-CoA + CO2 + NADH + H+ (R03171, EC 1.2.1.25). Catalysed by dihydrolipoyl dehydrogenase: BJI67_00185, BJI67_07030, BJI67_11105, BJI67_12110, BJI67_15560.
  Oxaloacetate <=> L-Aspartate. L-Aspartate + 2-Oxoglutarate <=> Oxaloacetate + L-Glutamate (R00355, EC 2.6.1.1). Catalysed by aspartate aminotransferase: BJI67_06485.
  alpha-Isopropylmalate => (2R,3S)-3-Isopropylmalate. (2R,3S)-3-Isopropylmalate <=> alpha-Isopropylmalate (R10170, EC 4.2.1.33). Catalysed by 3-isopropylmalate/(R)-2-methylmalate dehydratase large subunit: BJI67_10175; 3-isopropylmalate/(R)-2-methylmalate dehydratase small subunit: BJI67_10170.
  (2R,3S)-3-Isopropylmalate => 4-Methyl-2-oxopentanoate. (2R,3S)-3-Isopropylmalate + NAD+ <=> 4-Methyl-2-oxopentanoate + CO2 + NADH + H+ (R10052, EC 1.1.1.85). Catalysed by 3-isopropylmalate dehydrogenase: BJI67_10160.
  4-Methyl-2-oxopentanoate <=> L-Leucine. L-Leucine + 2-Oxoglutarate <=> 4-Methyl-2-oxopentanoate + L-Glutamate (R01090, EC 2.6.1.42). Catalysed by branched-chain amino acid aminotransferase: BJI67_00655, BJI67_03015.
  4-Methyl-2-oxopentanoate => 3-Methylbutanoyl-CoA. 4-Methyl-2-oxopentanoate + CoA + NAD+ <=> 3-Methylbutanoyl-CoA + CO2 + NADH + H+ (R01651, EC 1.2.1.25). Catalysed by dihydrolipoyl dehydrogenase: BJI67_00185, BJI67_07030, BJI67_11105, BJI67_12110, BJI67_15560.
  L-Alanine <=> Pyruvate. L-Alanine + Glyoxylate <=> Pyruvate + Glycine (R00369, EC 2.6.1.44). Catalysed by alanine-glyoxylate transaminase / serine-glyoxylate transaminase / serine-pyruvate transaminase: BJI67_06415.
  2-(2'-Methylthio)ethylmalic acid <=> 3-(2'-Methylthio)ethylmalic acid (R08620, EC 4.2.1.170). Catalysed by 3-isopropylmalate/(R)-2-methylmalate dehydratase large subunit: BJI67_10175.
  Links 2-Oxo-5-methylthiopentanoic acid and Homomethionine. 2-Oxo-5-methylthiopentanoic acid + L-Amino acid <=> Homomethionine + 2-Oxo acid (R08622, EC 2.6.1.-). Catalysed by branched-chain amino acid aminotransferase: BJI67_00655, BJI67_03015.
  2-(3'-Methylthio)propylmalic acid <=> 3-(3'-Methylthio)propylmalic acid (R08624, EC 4.2.1.170). Catalysed by 3-isopropylmalate/(R)-2-methylmalate dehydratase large subunit: BJI67_10175.
  Links 2-Oxo-6-methylthiohexanoic acid and Dihomomethionine. 2-Oxo-6-methylthiohexanoic acid + L-Amino acid <=> Dihomomethionine + 2-Oxo acid (R08626, EC 2.6.1.-). Catalysed by branched-chain amino acid aminotransferase: BJI67_00655, BJI67_03015.
  2-(4'-Methylthio)butylmalic acid <=> 3-(4'-Methylthio)butylmalic acid (R08628, EC 4.2.1.170). Catalysed by 3-isopropylmalate/(R)-2-methylmalate dehydratase large subunit: BJI67_10175.
  2-(5'-Methylthio)pentylmalic acid <=> 3-(5'-Methylthio)pentylmalic acid (R08634, EC 4.2.1.170). Catalysed by 3-isopropylmalate/(R)-2-methylmalate dehydratase large subunit: BJI67_10175.
  2-(6'-Methylthio)hexylmalic acid <=> 3-(6'-Methylthio)hexylmalic acid (R08641, EC 4.2.1.170). Catalysed by 3-isopropylmalate/(R)-2-methylmalate dehydratase large subunit: BJI67_10175.
  2-(7'-Methylthio)heptylmalic acid <=> 3-(7'-Methylthio)heptylmalic acid (R08645, EC 4.2.1.170). Catalysed by 3-isopropylmalate/(R)-2-methylmalate dehydratase large subunit: BJI67_10175.

This pathway is 2-Oxocarboxylic acid metabolism - Acidihalobacter aeolianus.
KEGG pathway aaeo01210
Class: Pathway map

2-Oxocarboxylic acids, also called 2-oxo acids and alpha-keto acids, are the most elementary set of metabolites that includes pyruvate (2-oxopropanoate), 2-oxobutanoate, oxaloacetate (2-oxosuccinate) and 2-oxoglutarate. This diagram illustrates the architecture of chain extension and modification reaction modules for 2-oxocarboxylic acids. The chain extension module RM001 is a tricarboxylic pathway where acetyl-CoA derived carbon is used to extend the chain length by one. The chain modification modules RM002 (including RM032) and RM033, together with a reductive amination step (RC00006 or RC00036), generate basic and branched-chain amino acids, respectively. The modification module RM030 is used in the biosynthesis of glucosinolates, a class of plant secondary metabolites, for conversion to oxime followed by addition of thio-glucose moiety. Furthermore, the chain extension from 2-oxoadipate to 2-oxosuberate is followed by coenzyme B biosynthesis in methonogenic archaea.

Modules complete in this genome:
  Valine/isoleucine biosynthesis, pyruvate => valine / 2-oxobutanoate => isoleucine (M00019)
  Ornithine biosynthesis, glutamate => ornithine (M00028)
  Ectoine biosynthesis, aspartate => ectoine (M00033)
  Citrate cycle, first carbon oxidation, oxaloacetate => 2-oxoglutarate (M00010)
  Citrate cycle, second carbon oxidation, 2-oxoglutarate => oxaloacetate (M00011)
  Leucine biosynthesis, 2-oxoisovalerate => 2-oxoisocaproate (M00432)
  Pyruvate oxidation, pyruvate => acetyl-CoA (M00307)
